A KEGG organism pathway
Organism: Chlamydia trachomatis Ia/SotonIa3 (Prokaryotes > Bacteria > Chlamydiota > Chlamydia)
The steps and any description are KEGG's general ones. This genome's genes are matched to them by orthology.

Interactions and regulation (reference wiring, genes placed by orthology):
  Key: -> activation, -| inhibition, => induced expression, =| repressed expression, --- binding, -+- dissociation, ..> indirect effect, -/- lost interaction, ... state change.
  SOTONIA3_00565 [lpxA] -> KDO2-lipid A

Genes:
  SOTONIA3_00279: N-acetylmuramoyl-l-alanine amidase I [K01448; EC 3.5.1.28]
  SOTONIA3_00882: serine endoprotease [K04771; EC 3.4.21.107]
  SOTONIA3_00565: UDP-N-acetylglucosamine acyltransferase [K00677; EC 2.3.1.129]

This pathway is Cationic antimicrobial peptide (CAMP) resistance - Chlamydia trachomatis Ia/SotonIa3.
KEGG pathway ctrj01503
Class: Human Diseases > Drug resistance: antimicrobial
